Xylene degradation - Acinetobacter sp. TTH0-4
KEGG pathway att00622
Organism: Acinetobacter sp. TTH0-4 (Prokaryotes > Bacteria > other Gammaproteobacteria > Acinetobacter)
Projected from a reference pathway through KEGG orthologs, so not all of it need apply to this organism.
Only part of this genome's gene assignments is listed here.
Class: Metabolism > Xenobiotics biodegradation and metabolism

## Benzoate degradation, benzoate => catechol / methylbenzoate => methylcatechol (module M00551, complete in this genome)
1. Benzoate => (1R,6S)-1,6-Dihydroxycyclohexa-2,4-diene-1-carboxylate. Benzoate + NADH + H+ + Oxygen <=> (1R,6S)-1,6-Dihydroxycyclohexa-2,4-diene-1-carboxylate + NAD+ (R05621, EC 1.14.12.10). Catalysed by benzoate/toluate 1,2-dioxygenase subunit alpha: AMQ28_00615; benzoate/toluate 1,2-dioxygenase subunit beta: AMQ28_00610.
2. (1R,6S)-1,6-Dihydroxycyclohexa-2,4-diene-1-carboxylate => Catechol. (1R,6S)-1,6-Dihydroxycyclohexa-2,4-diene-1-carboxylate + NAD+ <=> Catechol + NADH + CO2 + H+ (R00813, EC 1.3.1.25). Catalysed by dihydroxycyclohexadiene carboxylate dehydrogenase: AMQ28_00600.
3. New starting compound: Toluate => cis-1,2-Dihydroxy-4-methylcyclohexa-3,5-diene-1-carboxylate. Toluate + Oxygen + NADH + H+ <=> cis-1,2-Dihydroxy-4-methylcyclohexa-3,5-diene-1-carboxylate + NAD+ (R05290, EC 1.14.12.-). Catalysed by benzoate/toluate 1,2-dioxygenase subunit alpha: AMQ28_00615; benzoate/toluate 1,2-dioxygenase subunit beta: AMQ28_00610.
4. cis-1,2-Dihydroxy-4-methylcyclohexa-3,5-diene-1-carboxylate => 4-Methylcatechol. cis-1,2-Dihydroxy-4-methylcyclohexa-3,5-diene-1-carboxylate + NAD+ <=> 4-Methylcatechol + CO2 + NADH + H+ (R05292, EC 1.3.1.67). Catalysed by dihydroxycyclohexadiene carboxylate dehydrogenase: AMQ28_00600.
5. New starting compound: o-Toluate => 1,2-Dihydroxy-6-methylcyclohexa-3,5-dienecarboxylate. o-Toluate + Oxygen + NADH + H+ <=> 1,2-Dihydroxy-6-methylcyclohexa-3,5-dienecarboxylate + NAD+ (R05428, EC 1.14.12.-). Catalysed by benzoate/toluate 1,2-dioxygenase subunit alpha: AMQ28_00615; benzoate/toluate 1,2-dioxygenase subunit beta: AMQ28_00610.
6. 1,2-Dihydroxy-6-methylcyclohexa-3,5-dienecarboxylate => 2,3-Dihydroxytoluene. 1,2-Dihydroxy-6-methylcyclohexa-3,5-dienecarboxylate + NAD+ <=> 2,3-Dihydroxytoluene + NADH + CO2 + H+ (R05314, EC 1.3.1.68). Catalysed by dihydroxycyclohexadiene carboxylate dehydrogenase: AMQ28_00600.
7. New starting compound: m-Methylbenzoate => 1,6-Dihydroxy-5-methylcyclohexa-2,4-dienecarboxylate. m-Methylbenzoate + NADH + Oxygen + H+ <=> 1,6-Dihydroxy-5-methylcyclohexa-2,4-dienecarboxylate + NAD+ (R05665, EC 1.14.12.-). Catalysed by benzoate/toluate 1,2-dioxygenase subunit alpha: AMQ28_00615; benzoate/toluate 1,2-dioxygenase subunit beta: AMQ28_00610.
8. 1,6-Dihydroxy-5-methylcyclohexa-2,4-dienecarboxylate => 2,3-Dihydroxytoluene. 1,6-Dihydroxy-5-methylcyclohexa-2,4-dienecarboxylate + NAD+ <=> 2,3-Dihydroxytoluene + CO2 + NADH + H+ (R05309, EC 1.3.1.-). Catalysed by dihydroxycyclohexadiene carboxylate dehydrogenase: AMQ28_00600.

## Further reactions
Toluate => cis-1,2-Dihydroxy-4-methylcyclohexa-3,5-diene-1-carboxylate. Toluate + Oxygen + NADPH + H+ <=> cis-1,2-Dihydroxy-4-methylcyclohexa-3,5-diene-1-carboxylate + NADP+ (R05291, EC 1.14.12.-). Catalysed by benzoate/toluate 1,2-dioxygenase subunit alpha: AMQ28_00615; benzoate/toluate 1,2-dioxygenase subunit beta: AMQ28_00610.
cis-1,2-Dihydroxy-4-methylcyclohexa-3,5-diene-1-carboxylate => 4-Methylcatechol. cis-1,2-Dihydroxy-4-methylcyclohexa-3,5-diene-1-carboxylate + NADP+ <=> 4-Methylcatechol + CO2 + NADPH + H+ (R05293, EC 1.3.1.67). Catalysed by dihydroxycyclohexadiene carboxylate dehydrogenase: AMQ28_00600.

## Modules complete in this genome
Benzoate degradation, benzoate => catechol / methylbenzoate => methylcatechol (M00551)
